One subsystem of Clostridium tetani E88 SEED model (ModelSEED/ProjectNotebooks), a genome-scale metabolic model of Clostridium tetani E88: 4 reactions and 9 genes.

1. L-Isoleucine:2-oxoglutarate aminotransferase, EC 2.6.1.42
   2-Oxoglutarate + L-Isoleucine <-> L-Glutamate + 3MOP  (cytosol)
   Genes: peg.1555

2. (2S,3S)-3-hydroxy-2-methylbutanoyl-CoA:NAD+ oxidoreductase, EC 1.1.1.35
   NAD + 2-methyl-3-hydroxy-butyryl-CoA <-> NADH + H+ + 2-Methylacetoacetyl-CoA  (cytosol)
   Genes: peg.2174

3. Propanoyl-CoA:acetyl-CoA C-acyltransferase, EC 2.3.1.16
   Acetyl-CoA + Propionyl-CoA <-> CoA + 2-Methylacetoacetyl-CoA  (cytosol)
   Genes: peg.239

4. (S)-2-methylbutanoyl-CoA:oxygen 2,3-oxidoreductase, EC 1.3.99.2
   O2 + 2 2-Methylbutyryl-CoA -> 2 H2O + 2 Tiglyl-CoA  (cytosol)
   Genes: peg.1231 or peg.1865 or peg.1868 or peg.2177 or peg.391 or peg.598

Subsystem: Isoleucine degradation